Glyoxylate and dicarboxylate metabolism in Rickettsia prowazekii str. Breinl
Subsystem of 1290428.3 (emmamglass/PATHGENN), a genome-scale metabolic model of Rickettsia prowazekii str. Breinl. It holds 4 reactions and 6 genes.
The model file names no subsystems; reactions are grouped by the subsystem or pathway that their identifiers have in BiGG, VMH, KEGG or MetaCyc, so a group may be only a fragment of its pathway.
Identifiers like colw:A3Q33_18170 are KEGG genes, often of other species, which seem to stand in for this genome's matching genes.

- Formate + NAD → NADH + CO2 in the cytosol. Nad+ Oxidoreductase (EC 1.17.1.9, 1.2.1.2), encoded by colw:A3Q33_18170.
- Glycine + Tetrahydrofolate + NAD ⇌ NH3 + 5-10-Methylenetetrahydrofolate + NADH + CO2 in the cytosol. Aminomethyltransferase (EC 1.4.4.2, 1.8.1.4, 2.1.2.10), encoded by rpo:MA1_02235 or rpl:H375_7180 or hwa:HQ_3112A.
- Glycolate + O2 → H2O2 + Glyoxalate in the cytosol. (S)-2-Hydroxy-Acid Oxidase (EC 1.1.3.15), encoded by brn:D1F64_04250.
- (R)-3-Hydroxybutanoyl-CoA + NADP ⇌ NADPH + H+ + Acetoacetyl-CoA in the cytosol. (R)-3-Hydroxybutanoyl-CoA:NADP+ oxidoreductase (EC 1.1.1.36), encoded by rpr:RP035.

Genes: colw:A3Q33_18170, rpo:MA1_02235, rpl:H375_7180, hwa:HQ_3112A, brn:D1F64_04250, rpr:RP035